One subsystem of Model Exported from COBRA Toolbox (SBRCNottingham/CnecatorGSM), a genome-scale metabolic model of Cupriavidus necator H16: 5 reactions and 11 genes.
The model file names no subsystems; reactions are grouped by the subsystem or pathway that their identifiers have in BiGG, VMH, KEGG or MetaCyc, so a group may be only a fragment of its pathway.

reaction | equation | compartment | EC | gene rule | PMID
DUTP-PYROP-RXN | H2O + dUTP => diphosphate + H+ + dUMP | cytosol | - | dut or h16_A1065 or h16_A0898 | -
THYMIDYLATESYN-RXN | 5,10-methylenetetrahydropteroyl mono-L-glutamate + dUMP <=> dTMP + 7,8-dihydrofolate monoglutamate | cytosol | 2.1.1.45 | thyA | -
THIOREDOXIN-REDUCT-NADPH-RXN | M Ox Thioredoxin + H+ + NADPH => M Red Thioredoxin + NADP+ | cytosol | 1.8.1.9 | h16_B1092 or h16_B1422 or h16_A0753 or trxB1 or h16_A1779 or trxB2 | -
ASPCARBTRANS-RXN | carbamoyl phosphate + L-aspartate <=> phosphate + N-carbamoyl-L-aspartate + H+ | cytosol | 2.1.3.2 | pyrB | -
DIHYDROOROTATE-DEHYDROGENASE-RXN | (S)-dihydroorotate + M Ubiquinones <=> M Ubiquinols + orotate | cytosol | 1.3.5.2 | - | -

Subsystem: Pyrimidine metabolism